One subsystem of pair5_40-250GAP (csiro/PLUM), a genome-scale metabolic model of Pseudomonas aeruginosa PAO1: 7 reactions and 17 genes.
The model file names no subsystems; reactions are grouped by the subsystem or pathway that their identifiers have in BiGG, VMH, KEGG or MetaCyc, so a group may be only a fragment of its pathway.

1. alkaline phosphatase (Dihydroneopterin), EC 3.1.3.1
   2-Amino-4-hydroxy-6-(erythro-1,2,3-trihydroxypropyl)dihydropteridine triphosphate + 3 H2O -> 2-Amino-4-hydroxy-6-(D-erythro-1,2,3-trihydroxypropyl)-7,8-dihydropteridine + 2 H+ + 3 Phosphate  (cytosol)
   Genes: phoA

2. formyltetrahydrofolate deformylase, EC 3.5.1.10
   10-Formyltetrahydrofolate + H2O -> Formate + H+ + 5,6,7,8-Tetrahydrofolate  (cytosol)
   Genes: purU1 or purU2

3. Glycine Cleavage System, EC 1.4.4.2, 1.8.1.4, 2.1.2.10
   Glycine + NAD+ + 5,6,7,8-Tetrahydrofolate -> CO2 + 5,10-Methylenetetrahydrofolate + NADH + Ammonium  (cytosol)
   Genes: (gcvH2 and gcvP2 and gcvT2) or (gcvH1 and gcvP1 and gcvT1) or (lpd3 and lpdG and lpdV)

4. methylenetetrahydrofolate dehydrogenase (NADP), EC 1.5.1.5
   5,10-Methylenetetrahydrofolate + NADP+ <-> 5,10-Methenyltetrahydrofolate + NADPH  (cytosol)
   Genes: folD

5. 5,10-methylenetetrahydrofolate reductase (NADH), EC 1.5.1.20
   2 H+ + 5,10-Methylenetetrahydrofolate + NADH -> 5-Methyltetrahydrofolate + NAD+  (cytosol)
   Genes: metF

6. Tetrahydrofolate:L-glutamate gamma-ligase (ADP-forming), EC 6.3.2.17
   ATP + L-Glutamate + 5,6,7,8-Tetrahydrofolate <-> ADP + H+ + Phosphate + Tetrahydrofolyl-[Glu](2)  (cytosol)
   Genes: folC

7. 2-amino-4-hydroxy-6-hydroxymethyldihydropteridine diphosphokinase
   2-Amino-4-hydroxy-6-hydroxymethyl-7,8-dihydropteridine + ATP -> 2-Amino-4-hydroxy-6-hydroxymethyl-7,8-dihydropteridine diphosphate + AMP + H+  (cytosol)
   Genes: PA0583 or folK

Subsystem: Folate Metabolism